One subsystem of Path2Models BMID000000142663, a genome-scale metabolic model of Glaciecola psychrophila 170: 3 reactions and 2 genes.
The model assigns no subsystems; reactions are grouped by the KEGG pathway of their KEGG reaction, so a group may be only a fragment of its pathway. Arrows are two-way because the pipeline did not curate directions.

1. ATP:D-glucose 6-phosphotransferase, EC 2.7.1.1, 2.7.1.2
   H(+) + beta-D-glucose 6-phosphate(2-) + ADP <=> ATP + D-glucopyranose  (intracellular)
   Genes: C427_4551
   KEGG R00299

2. FMNH2:NAD+ oxidoreductase, EC 1.5.1.-, 1.5.1.29, 1.5.1.39, 1.5.1.41, 1.5.1.42
   2 H(+) + NADH(2-) + flavin mononucleotide <=> FMNH2 + NAD(+)  (intracellular)
   Genes: C427_4527
   KEGG R05705

3. FMNH2:NADP+ oxidoreductase, EC 1.5.1.-, 1.5.1.29, 1.5.1.38, 1.5.1.39
   2 H(+) + flavin mononucleotide + NADPH <=> FMNH2 + NADP(+)  (intracellular)
   Genes: C427_4527
   KEGG R05706

Subsystem: Butirosin and neomycin biosynthesis